One subsystem of BPE_RA2 (Devlin-Moyer/macaw), a genome-scale metabolic model of an organism or community that the file does not name: 5 reactions and 5 genes.

1. ethylnitronate:oxygen 2-oxidoreductase (nitrite-forming), EC 1.13.12.16
   Oxygen + Reduced FMN + Ethylnitronate → H2O + FMN + Acetaldehyde + Nitrite  (system)
   Genes: BP3306

2. nitrite:ferredoxin oxidoreductase, EC 1.7.7.2
   H2O + Nitrite + 2 Oxidized ferredoxin ⇌ 2 Reduced ferredoxin + Nitrate  (system)
   Genes: BP1472

3. nitrite:acceptor oxidoreductase, EC 1.7.99.4
   H2O + Acceptor + Nitrite ⇌ Reduced acceptor + Nitrate  (system)
   Genes: BP1472

4. ATP:carbamate phosphotransferase, EC 2.7.2.2, 6.3.5.5
   ADP + Carbamoyl phosphate → ATP + Carbamate  (system)
   Genes: BP1453 or BP1452

5. carbonate hydro-lyase (carbon-dioxide-forming), EC 4.2.1.1
   H2O + CO2 → H+ + HCO3-  (system)
   Genes: BP3425

Genes: BP3306, BP1472, BP1453, BP1452, BP3425

Subsystem: Nitrogen metabolism